lb-wt_stationary_phaseContext_Model (extrevaro/e-merlin): Alternate Carbon and Nitrogen source, Ectoine Metabolism
Organism: Pseudomonas putida KT2440
4 reactions and 6 genes.
The model file names no subsystems; reactions are grouped by the subsystem or pathway that their identifiers have in BiGG, VMH, KEGG or MetaCyc, so a group may be only a fragment of its pathway.

1. Ectoine hydrolase (ECTOH)
   L Ectoine + H2O → N alpha AcetylL 2 4 diaminobutyrate  (cytosol)
   Genes: PP_4432

2. N acetyl diamonbutyric acid acylase (AAC24DABA)
   N alpha AcetylL 2 4 diaminobutyrate + H2O → L-2,4-Diaminobutanoate + Acetate + H+  (cytosol)
   Genes: PP_4423

3. DABA aminotransferase (DABAAT2)
   L-2,4-Diaminobutanoate + 2-Oxoglutarate + H+ ⇌ L-Aspartate 4-semialdehyde + L-Glutamate  (cytosol)
   Genes: PP_2800 or PP_4223 or PP_4421

4. L aspartate semialdehyde dehydrogenase  NADP (ASPSALy)
   L-Aspartate 4-semialdehyde + H2O + NADP+ → L-Aspartate + 2 H+ + NADPH  (cytosol)
   Genes: PP_4422